Lactobacillus gasseri CECT 5714 (Tjmoutinho/Lactobacillus): Galactose metabolism
Organism: Lactobacillus gasseri CECT 5714
17 reactions and 17 genes.
The model file names no subsystems; reactions are grouped by the subsystem or pathway that their identifiers have in BiGG, VMH, KEGG or MetaCyc, so a group may be only a fragment of its pathway.

1. D-Galactonate hydro-lyase (rxn02173_c), EC 4.2.1.6
   D-Galactonate → H2O + 2-Dehydro-3-deoxy-D-galactonate  (cytosol)
   Genes: 1185324_._3_._peg_._234 or 1185324_._3_._peg_._234

2. UDPglucose 4-epimerase (rxn00214_c), EC 5.1.3.2
   UDP-glucose ⇌ UDP-galactose  (cytosol)
   Genes: 1185324_._3_._peg_._1835

3. UDP-D-galactopyranose furanomutase (rxn00358_c), EC 5.4.99.9
   UDP-galactose ⇌ UDP-D-galacto-1,4-furanose  (cytosol)
   Genes: 1185324_._3_._peg_._1459

4. UTP:alpha-D-galactose-1-phosphate uridylyltransferase (rxn00355_c), EC 2.7.7.10
   UTP + D-Galactose 1-phosphate ⇌ PPi + UDP-galactose  (cytosol)
   Genes: 1185324_._3_._peg_._1635 or 1185324_._3_._peg_._1697

5. a-galactosidase (stachyose) (rxn02596_c), EC 3.2.1.22
   H2O + Stachyose → Galactose + Melitose  (cytosol)
   Genes: 1185324_._3_._peg_._804

6. melibiose galactohydrolase (rxn00817_c), EC 3.2.1.22
   H2O + Melibiose ⇌ D-Glucose + Galactose  (cytosol)
   Genes: 1185324_._3_._peg_._804

7. ATP:D-galactose 1-phosphotransferase (rxn00808_c), EC 2.7.1.6
   ATP + Galactose ⇌ ADP + H+ + D-Galactose 1-phosphate  (cytosol)
   Genes: 1185324_._3_._peg_._1636

8. Raffinose galactohydrolase (rxn00818_c), EC 3.2.1.22
   H2O + Melitose → Sucrose + Galactose  (cytosol)
   Genes: 1185324_._3_._peg_._804

9. sucrose glucohydrolase (rxn00575_c), EC 3.2.1.10, 3.2.1.20, 3.2.1.48
   H2O + Sucrose → D-Glucose + D-Fructose  (cytosol)
   Genes: 1185324_._3_._peg_._846

10. Lactose 6-phosphate 6-phosphogalactohydrolase (rxn02332_c), EC 3.2.1.85
   H2O + Lactose-6-phosphate → beta-D-Glucose + 6-Phospho-D-galactose  (cytosol)
   Genes: 1185324_._3_._peg_._1379

11. D-Galactose 6-phosphate ketol-isomerase (rxn02318_c), EC 5.3.1.26
   6-Phospho-D-galactose ⇌ D-Tagatose 6-phosphate  (cytosol)
   Genes: 1185324_._3_._peg_._1369 or 1185324_._3_._peg_._1370

12. UTP:D-Tagatose 6-phosphate 1-phosphotransferase (rxn02316_c), EC 2.7.1.11
   UTP + D-Tagatose 6-phosphate ⇌ UDP + H+ + D-Tagatose 1,6-biphosphate  (cytosol)
   Genes: 1185324_._3_._peg_._1175 or 1185324_._3_._peg_._1176

13. CTP:D-Tagatose 6-phosphate 1-phosphotransferase (rxn02315_c), EC 2.7.1.11
   CTP + D-Tagatose 6-phosphate ⇌ H+ + CDP + D-Tagatose 1,6-biphosphate  (cytosol)
   Genes: 1185324_._3_._peg_._1175 or 1185324_._3_._peg_._1176

14. ATP:D-tagatose-6-phosphate 1-phosphotransferase (rxn02314_c), EC 2.7.1.11, 2.7.1.144, 2.7.1.56
   ATP + D-Tagatose 6-phosphate ⇌ ADP + H+ + D-Tagatose 1,6-biphosphate  (cytosol)
   Genes: (1185324_._3_._peg_._1225 and 1185324_._3_._peg_._1288) or 1185324_._3_._peg_._305 or (1185324_._3_._peg_._1175 or 1185324_._3_._peg_._1176) or 1185324_._3_._peg_._1636

15. ITP:D-Tagatose 6-phosphate 1-phosphotransferase (rxn02317_c), EC 2.7.1.11
   ITP + D-Tagatose 6-phosphate ⇌ H+ + IDP + D-Tagatose 1,6-biphosphate  (cytosol)
   Genes: 1185324_._3_._peg_._1175 or 1185324_._3_._peg_._1176

16. D-tagatose 1,6-bisphosphate D-glyceraldehyde-3-phosphate-lyase (glycerone-phosphate-forming) (rxn00787_c), EC 4.1.2.40
   D-Tagatose 1,6-biphosphate ⇌ Glycerone-phosphate + Glyceraldehyde3-phosphate  (cytosol)
   Genes: 1185324_._3_._peg_._1284

17. rxn03838 (rxn03838_c), EC 3.2.1.22
   H2O + Manninotriose → Galactose + Melibiose  (cytosol)
   Genes: 1185324_._3_._peg_._804

Genes: 1185324_._3_._peg_._1175, 1185324_._3_._peg_._1176, 1185324_._3_._peg_._1225, 1185324_._3_._peg_._1288, 1185324_._3_._peg_._305, 1185324_._3_._peg_._1636, 1185324_._3_._peg_._234, 1185324_._3_._peg_._1835, 1185324_._3_._peg_._1284, 1185324_._3_._peg_._846, 1185324_._3_._peg_._1459, 1185324_._3_._peg_._1369, 1185324_._3_._peg_._1370, 1185324_._3_._peg_._804, 1185324_._3_._peg_._1635, 1185324_._3_._peg_._1697, 1185324_._3_._peg_._1379